Lysine degradation - Neomoorella thermoacetica DSM 521
KEGG pathway mtho00310
Organism: Neomoorella thermoacetica DSM 521 (Prokaryotes > Bacteria > Clostridia > Neomoorella)
Derived from the reference map by orthology, which does not show that the pathway is active here.
Class: Metabolism > Amino acid metabolism

Reactions:
* Acetoacetyl-CoA => Acetyl-CoA. 2 Acetyl-CoA <=> CoA + Acetoacetyl-CoA (R00238, EC 2.3.1.9). Catalysed by acetyl-CoA C-acetyltransferase: thlA (MOTHE_c12410).
* Enzyme N6-(dihydrolipoyl)lysine => Enzyme N6-(lipoyl)lysine. Enzyme N6-(dihydrolipoyl)lysine + NAD+ <=> Enzyme N6-(lipoyl)lysine + NADH + H+ (R07618, EC 1.8.1.4). Catalysed by dihydrolipoyl dehydrogenase: lpd (MOTHE_c17770).
* Cadaverine => 5-Aminopentanal. Cadaverine + 2-Oxoglutarate <=> 5-Aminopentanal + L-Glutamate (R12214, EC 2.6.1.82). Catalysed by putrescine aminotransferase: patA3 (MOTHE_c17990).
